BiGGr 562_13755: genome-scale metabolic model of Escherichia coli (genome 562.13755)
A strain model in the BiGGr repository.

The model has 2732 reactions, 1940 metabolites and 1501 genes. Metabolites by compartment: cytosol 1131, periplasm 467, extracellular space 342.
The model file names no subsystems; reactions are grouped by the subsystem or pathway that their identifiers have in BiGG, VMH, KEGG or MetaCyc, so a group may be only a fragment of its pathway.

Subsystems (reactions, genes):
- Reactions with no subsystem: 579, 250
- Exchange and demand reactions: 337, 0
- Transport, Inner Membrane: 301, 273
- Transport, Outer Membrane Porin: 268, 9
- Alternate Carbon Metabolism: 208, 205
- Cofactor and Prosthetic Group Biosynthesis: 145, 134
- Transport: 132, 102
- Nucleotide Salvage Pathway: 128, 84
- Inorganic Ion Transport and Metabolism: 68, 68
- Cell Envelope Biosynthesis: 54, 35
- Oxidative Phosphorylation: 49, 94
- Glycerophospholipid metabolism: 39, 11
- Transport, Outer Membrane: 39, 21
- Arginine and proline metabolism: 38, 39
- Membrane Lipid Metabolism: 29, 9
- Purine and Pyrimidine Biosynthesis: 26, 21
- Tyrosine, Tryptophan, and Phenylalanine Metabolism: 24, 24
- Lipopolysaccharide Biosynthesis / Recycling: 22, 23
- Threonine and Lysine Metabolism: 19, 25
- Glycolysis / Gluconeogenesis: 18, 32
- Glycine and Serine Metabolism: 18, 20
- Valine, leucine, and isoleucine metabolism: 16, 16
- Nitrogen metabolism: 14, 12
- Methionine Metabolism: 14, 10
- Citric Acid Cycle: 12, 21
- Cysteine Metabolism: 12, 20
- Pentose phosphate pathway: 12, 13
- Nucleotide Metabolism: 9, 9
- Pyruvate metabolism: 9, 34
- Methylglyoxal Metabolism: 9, 11
- Alanine and Aspartate Metabolism: 8, 12
- Histidine metabolism: 8, 9
- Metabolite Repair: 8, 2
- Anaplerotic Reactions: 7, 10
- Folate Metabolism: 7, 8
- Cofactor and Prosthetic Group Metabolism: 5, 7
- Glyoxylate Metabolism: 5, 4
- Murein Recycling: 5, 5
- Glutamate metabolism: 4, 6
- Purine metabolism: 3, 2
- Amino Acid Metabolism: 2, 2
- Carbohydrates and related molecules: 2, 3
- Alternate Carbon: 2, 1
- Inorganic polyphosphates metabolism: 1, 3
- Vitamins & Cofactor Biosynthesis: 1, 1
- Nicotinate and nicotinamide metabolism: 1, 2
- Cell Wall/Membrane/Envelope Metabolism: 1, 1
- Folate biosynthesis: 1, 1
- Nucleotides and nucleic acids: 1, 0
- Carbohydrate Metabolism: 1, 1
- Pyrimidine metabolism: 1, 2
- Glycine, serine and threonine metabolism: 1, 1
- Alternate Carbon and Nitrogen source, Amines and Polyamines Metabolism: 1, 1
- Galactose metabolism: 1, 1
- Amino acids and related molecules: 1, 1
- ROS Detoxification: 1, 2
- Other Amino Acid Metabolism: 1, 1
- Biomass and maintenance functions: 1, 0
- Benzoate degradation: 1, 1
- Glutathione metabolism: 1, 1
- Vitamin B6 metabolism: 1, 1

Biomass reaction Biomass reaction: 0.000223 (6R)-10-formyltetrahydrofolate(2-) [cytosol] + 2.6e-05 di-mu-sulfido-diiron(2+) [cytosol] + 0.000223 3-(all-trans-octaprenyl)benzene-1,2-diol [cytosol] + 0.00026 tetra-mu3-sulfido-tetrairon(2+) [cytosol] + 0.513689 L-alanine [cytosol] + 0.000223 (S)-S-adenosyl-L-methionine [cytosol] + 0.295792 L-argininium(1+) [cytosol] + 0.241055 L-asparagine [cytosol] + 0.241055 L-aspartate(1-) [cytosol] + 75.5522 ATP(4-) [cytosol] + 2e-06 biotinate [cytosol] + 0.005205 calcium(2+) [cytosol] + 0.005205 chloride [cytosol] + 0.000576 coenzyme A(4-) [cytosol] + 2.5e-05 cobalt(2+) [cytosol] + 0.133508 CTP(4-) [cytosol] + 0.000709 copper(2+) [cytosol] + 0.09158 L-cysteine zwitterion [cytosol] + 0.026166 dATP(4-) [cytosol] + 0.027017 dCTP(4-) [cytosol] + 0.027017 dGTP(4-) [cytosol] + 0.026166 dTTP(4-) [cytosol] + 0.000223 Flavin adenine dinucleotide oxidized [cytosol] + 0.006715 iron(2+) [cytosol] + 0.007808 iron(3+) [cytosol] + 0.26316 L-glutamine [cytosol] + 0.26316 L-glutamate(1-) [cytosol] + 0.612638 glycine [cytosol] + 0.215096 GTP(4-) [cytosol] + 70.0288 water [cytosol] + 0.094738 L-histidine zwitterion [cytosol] + 0.290529 L-isoleucine zwitterion [cytosol] + 0.195193 potassium(1+) [cytosol] + 0.019456 (KDO)2-lipid IVA(6-) [extracellular space] + 0.450531 L-leucine zwitterion [cytosol] + 0.343161 L-lysinium(1+) [cytosol] + 0.153686 L-methionine [cytosol] + 0.008675 magnesium(2+) [cytosol] + 0.000223 (6R)-5,10-methylenetetrahydrofolate(2-) [cytosol] + 0.000691 manganese(2+) [cytosol] + 7e-06 molybdate [cytosol] + 0.013894 Two disacharide linked murein units, pentapeptide crosslinked tetrapeptide (A2pm->D-ala) (middle of chain) [periplasm] + 0.001831 NAD(1-) [cytosol] + 0.000447 NADP(3-) [cytosol] + 0.013013 ammonium [cytosol] + 0.000323 nickel(2+) [cytosol] + 0.063814 1,2-dihexadecanoyl-sn-glycero-3-phosphoethanolamine zwitterion [periplasm] + 0.075214 Phosphatidylethanolamine (dihexadec-9enoyl, n-C16:1) [periplasm] + 0.185265 L-phenylalanine zwitterion [cytosol] + 0.000223 ferroheme b(2-) [cytosol] + 0.221055 L-proline [cytosol] + 0.000223 pyridoxal 5'-phosphate(2-) [cytosol] + 0.000223 riboflavin [cytosol] + 0.215792 L-serine [cytosol] + 0.000223 siroheme(8-) [cytosol] + 0.004338 sulfate [cytosol] + 9.8e-05 succinyl-CoA(5-) [cytosol] + 0.000223 (6S)-5,6,7,8-tetrahydrofolate(2-) [cytosol] + 0.000223 thiamine(1+) diphosphate(3-) [cytosol] + 0.253687 L-threonine zwitterion [cytosol] + 0.056843 L-tryptophan zwitterion [cytosol] + 0.137896 L-tyrosine [cytosol] + 5.5e-05 ditrans,polycis-undecaprenyl diphosphate(3-) [cytosol] + 0.144104 UTP(4-) [cytosol] + 0.423162 L-valine zwitterion [cytosol] + 0.000341 zinc(2+) [cytosol] => 75.3772 ADP(3-) [cytosol] + 75.3772 hydron [cytosol] + 75.3732 hydrogenphosphate [cytosol] + 0.773903 diphosphate(3-) [cytosol]

Biomass reaction Biomass reaction: 0.000223 (6R)-10-formyltetrahydrofolate(2-) [cytosol] + 0.000223 2-demethylmenaquinol-8 [cytosol] + 2.5e-05 di-mu-sulfido-diiron(2+) [cytosol] + 0.000248 tetra-mu3-sulfido-tetrairon(2+) [cytosol] + 0.000223 5-Methyltetrahydrofolate [cytosol] + 0.000279 acetyl-CoA(4-) [cytosol] + 0.000223 cobamamide [cytosol] + 0.499149 L-alanine [cytosol] + 0.000223 (S)-S-adenosyl-L-methionine [cytosol] + 0.28742 L-argininium(1+) [cytosol] + 0.234232 L-asparagine [cytosol] + 0.234232 L-aspartate(1-) [cytosol] + 75.5522 ATP(4-) [cytosol] + 2e-06 biotinate [cytosol] + 0.004952 calcium(2+) [cytosol] + 0.000223 chorismate(2-) [cytosol] + 0.004952 chloride [cytosol] + 0.002944 Cardiolipin (tetrahexadecanoyl, n-C16:0) [periplasm] + 0.00229 Cardiolipin (tetrahexadec-9-enoyl, n-C16:1) [periplasm] + 0.00118 Cardiolipin (tetraoctadec-11-enoyl, n-C18:1) [periplasm] + 0.000168 coenzyme A(4-) [cytosol] + 2.4e-05 cobalt(2+) [cytosol] + 0.008151 Core oligosaccharide lipid A [extracellular space] + 0.129799 CTP(4-) [cytosol] + 0.000674 copper(2+) [cytosol] + 0.088988 L-cysteine zwitterion [cytosol] + 0.024805 dATP(4-) [cytosol] + 0.025612 dCTP(4-) [cytosol] + 0.025612 dGTP(4-) [cytosol] + 0.024805 dTTP(4-) [cytosol] + 0.000223 enterobactin [cytosol] + 0.000223 Flavin adenine dinucleotide oxidized [cytosol] + 0.006388 iron(2+) [cytosol] + 0.007428 iron(3+) [cytosol] + 0.255712 L-glutamine [cytosol] + 0.255712 L-glutamate(1-) [cytosol] + 0.595297 glycine [cytosol] + 0.154187 Glycogen [cytosol] + 0.000223 glutathionate(1-) [cytosol] + 0.209121 GTP(4-) [cytosol] + 70.0288 water [cytosol] + 0.000223 ferroheme o(2-) [cytosol] + 0.092056 L-histidine zwitterion [cytosol] + 0.282306 L-isoleucine zwitterion [cytosol] + 0.18569 potassium(1+) [cytosol] + 0.437778 L-leucine zwitterion [cytosol] + 3e-06 Lipoate (protein bound) [cytosol] + 0.333448 L-lysinium(1+) [cytosol] + 3.1e-05 malonyl-CoA(5-) [cytosol] + 0.149336 L-methionine [cytosol] + 0.008253 magnesium(2+) [cytosol] + 0.000223 (6R)-5,10-methylenetetrahydrofolate(2-) [cytosol] + 0.000658 manganese(2+) [cytosol] + 7e-06 molybdate [cytosol] + 7e-06 Molybdopterin cytosine dinucleotide [cytosol] + 7e-06 Molybdopterin guanine dinucleotide [cytosol] + 0.000223 menaquinol-8 [cytosol] + 0.001345 Two linked disacharide tripeptide murein units (uncrosslinked, middle of chain) [periplasm] + 0.000605 Two disacharide linked murein units, tripeptide crosslinked tetrapeptide (A2pm->D-ala) (middle of chain) [periplasm] + 0.005381 Two linked disacharide tetrapeptide murein units (uncrosslinked, middle of chain) [periplasm] + 0.005448 Two disacharide linked murein units, tetrapeptide corsslinked tetrapeptide (A2pm->D-ala) (middle of chain) [periplasm] + 0.000673 Three disacharide linked murein units (tetrapeptide crosslinked tetrapeptide (A2pm->D-ala) & tetrapeptide corsslinked tetrapeptide (A2pm->D-ala)) (middle of chain) [periplasm] + 0.001787 NAD(1-) [cytosol] + 4.5e-05 NADH(2-) [cytosol] + 0.000112 NADP(3-) [cytosol] + 0.000335 NADPH(4-) [cytosol] + 0.012379 ammonium [cytosol] + 0.000307 nickel(2+) [cytosol] + 0.044164 1,2-dihexadecanoyl-sn-glycero-3-phosphoethanolamine zwitterion [periplasm] + 0.03435 Phosphatidylethanolamine (dihexadec-9enoyl, n-C16:1) [periplasm] + 0.017704 Phosphatidylethanolamine (dioctadec-11-enoyl, n-C18:1) [periplasm] + 0.010599 Phosphatidylglycerol (dihexadecanoyl, n-C16:0) [periplasm] + 0.008244 Phosphatidylglycerol (dihexadec-9-enoyl, n-C16:1) [periplasm] + 0.004249 Phosphatidylglycerol (dioctadec-11-enoyl, n-C18:1) [periplasm] + 0.180021 L-phenylalanine zwitterion [cytosol] + 0.000223 ferroheme b(2-) [cytosol] + 0.214798 L-proline [cytosol] + 0.03327 1,4-butanediammonium [cytosol] + 0.000223 pyridoxal 5'-phosphate(2-) [cytosol] + 0.000223 ubiquinol-8 [cytosol] + 0.000223 riboflavin [cytosol] + 0.209684 L-serine [cytosol] + 0.000223 siroheme(8-) [cytosol] + 0.004126 sulfate [cytosol] + 0.006744 spermidine(3+) [cytosol] + 9.8e-05 succinyl-CoA(5-) [cytosol] + 0.000223 (6S)-5,6,7,8-tetrahydrofolate(2-) [cytosol] + 0.000223 thiamine(1+) diphosphate(3-) [cytosol] + 0.246506 L-threonine zwitterion [cytosol] + 0.055234 L-tryptophan zwitterion [cytosol] + 0.133993 L-tyrosine [cytosol] + 5.5e-05 ditrans,polycis-undecaprenyl diphosphate(3-) [cytosol] + 0.140101 UTP(4-) [cytosol] + 0.411184 L-valine zwitterion [cytosol] + 0.000324 zinc(2+) [cytosol] => 75.3772 ADP(3-) [cytosol] + 75.3772 hydron [cytosol] + 75.3732 hydrogenphosphate [cytosol] + 0.749831 diphosphate(3-) [cytosol]